Cardiolipin Biosynthesis CL(12:0/14:0/16:0/28:0) (PW006210)

Organism: Saccharomyces cerevisiae S288C
Source: YMDB

Proteins:
Probable 1-acyl-sn-glycerol-3-phosphate acyltransferase (SLC1, YDL052C, P33333); Glycerol-3-phosphate O-acyltransferase 1 (GPT1, YBL011W, P32784); Glycerol-3-phosphate O-acyltransferase 2 (GPT2, YKR067W, P36148); Lysophospholipid acyltransferase (ALE1, YOR175C, Q08548); CDP-diacylglycerol--glycerol-3-phosphate 3-phosphatidyltransferase (PGS1, YCL004W, P25578); Phosphatidate cytidylyltransferase (CDS1, YBR029C, P38221); Cardiolipin synthase (CRD1, YDL142C, Q07560); Lipase 5 (TGL5, YOR081C, Q12043); Lipase 4 (TGL4, YKR089C, P36165); Phosphatidylglycerophosphatase GEP4, mitochondrial (GEP4, YHR100C, P38812); Taz1p (N1NWI7); Cld1p (N1P9W4); Mitochondrial distribution and morphology protein 35 (MDM35, YKL053C-A, O60200); Mitochondrial distribution and morphology protein 10 (MDM10, YAL010C, P18409); Maintenance of mitochondrial morphology protein 1 (MMM1, YLL006W, P41800); Mitochondrial distribution and morphology protein 34 (MDM34, YGL219C, P53083); Phosphatidate cytidylyltransferase, mitochondrial (TAM41, YGR046W, P53230); Protein UPS1, mitochondrial (UPS1, YLR193C, Q05776); Lysophosphatidic acid:oleoyl-CoA acyltransferase 1 (LOA1, YPR139C, Q06508); Mitochondrial distribution and morphology protein 12 (MDM12, YOL009C, Q92328)

Metabolites:
Coenzyme A; Glycerol 3-phosphate; Pyrophosphate; LPA(16:0/0:0); Cytidine triphosphate; Palmityl-CoA; Dihydroxyacetone phosphate; Cytidine monophosphate; NADPH; NADP; hexadec-2-enoyl-CoA; palmitoyl-CoA; hydron; water; phosphate; PA(16:0/16:1(9Z)); CL(12:0/14:0/16:0/28:0); 1-MLCL(0:0/12:0/14:0/16:0); 2-MLCL(12:0/14:0/16:0/0:0); CDP-DG(12:0/14:0); CDP-DG(16:0/28:0); PA(12:0/14:0); PGP(16:0/16:0); PG(16:0/16:0); Glycerone phosphate

Reactions of these enzymes among the pathway's metabolites:
1. PA(12:0/14:0) + Hydrogen Ion + Cytidine triphosphate => Pyrophosphate + CDP-DG(12:0/14:0); enzyme: Phosphatidate cytidylyltransferase (CDS1), Phosphatidate cytidylyltransferase, mitochondrial (TAM41)
2. CDP-DG(12:0/14:0) + Glycerol 3-phosphate => PGP(16:0/16:0) + Hydrogen Ion + Cytidine monophosphate; enzyme: CDP-diacylglycerol--glycerol-3-phosphate 3-phosphatidyltransferase (PGS1)
3. PGP(16:0/16:0) + water => phosphate + PG(16:0/16:0); enzyme: Phosphatidylglycerophosphatase GEP4, mitochondrial (GEP4)
4. PG(16:0/16:0) + CDP-DG(16:0/28:0) => Cytidine monophosphate + Hydrogen Ion + CL(12:0/14:0/16:0/28:0); enzyme: Cardiolipin synthase (CRD1)
5. CL(12:0/14:0/16:0/28:0) => 1-MLCL(0:0/12:0/14:0/16:0); enzyme: Cld1p (N1P9W4)
6. 2-MLCL(12:0/14:0/16:0/0:0) => CL(12:0/14:0/16:0/28:0); enzyme: Taz1p (N1NWI7)